AGORA2 Escherichia coli 99 1805: NAD metabolism
Organism: Escherichia coli 99 1805
20 reactions and 26 genes.

1. L-aspartate oxidase (ASPO1), EC 1.4.3.16
   L-aspartate + H2O + O2 → Hydrogen peroxide + Ammonium + Oxaloacetate  (cytosol)
   Genes: BC69_RS15940 or WP_001094279.1

2. L-aspartate oxidase (ASPO5), EC 1.4.3.16
   L-aspartate + Fumarate → H+ + Iminoaspartate + Succinate  (cytosol)

3. quinolinate synthase (QULNS), EC 4.1.99.-
   Dihydroxyacetone phosphate + Iminoaspartate → 2 H2O + phosphate + quinolinate(2-)  (cytosol)
   Genes: 1005436.3.849.peg

4. Nicotinate-Nucleotide Diphosphorylase (Carboxylating) (NNDPR), EC 2.4.2.19
   2 H+ + 5-Phospho-alpha-D-ribose 1-diphosphate + quinolinate(2-) → CO2 + Nicotinate D-ribonucleotide + Diphosphate  (cytosol)
   Genes: 1005436.3.186.peg

5. Nicotinate-Nucleotide Adenylyltransferase (NNATr), EC 2.7.7.1, 2.7.7.18
   ATP + H+ + Nicotinate D-ribonucleotide → Deamino-NAD+ + Diphosphate  (cytosol)
   Genes: 1005436.3.745_4.peg

6. NAD synthase (nh3) (NADS1), EC 6.3.1.5, 6.3.5.1
   ATP + Deamino-NAD+ + Ammonium → AMP + H+ + NAD+ + Diphosphate  (cytosol)
   Genes: 1005436.3.2079.peg

7. NAD Synthase (Glutamine-Hydrolysing) (NADS2), EC 6.3.5.1
   ATP + Deamino-NAD+ + L-glutamine + H2O → AMP + L-glutamate + H+ + NAD+ + Diphosphate  (cytosol)
   Genes: WP_000970087.1

8. Nicotinate-nucleotide dimethylbenzimidazole phosphoribosyltransferase (NNDMBRT), EC 2.4.2.21
   5,6-Dimethylbenzimidazole + Nicotinate D-ribonucleotide → N1-(5-Phospho-alpha-D-ribosyl)-5,6-dimethylbenzimidazole + H+ + Nicotinate  (cytosol)
   Genes: WP_001193830.1 or BC69_RS12240

9. NAPRTase (NAPRT), EC 2.4.2.11
   H+ + Nicotinate + 5-Phospho-alpha-D-ribose 1-diphosphate → Nicotinate D-ribonucleotide + Diphosphate  (cytosol)
   Genes: BC69_RS05435 or WP_001301736.1

10. Nicotinate D-Ribonucleotide Phosphohydrolase (NT5C), EC 3.1.3.-, 3.1.3.5
   H2O + Nicotinate D-ribonucleotide → Nicotinate D-ribonucleoside + phosphate  (cytosol)
   Genes: BC69_RS03050

11. nucleotide phosphatase (NP1_r), EC 2.4.2.1
   H+ + Nicotinate + alpha-D-Ribose 1-phosphate ⇌ Nicotinate D-ribonucleoside + phosphate  (cytosol)
   Genes: BC69_RS25610 or WP_000224877.1

12. L-aspartate oxidase (ASPO6), EC 1.4.3.16
   L-aspartate + O2 → Hydrogen peroxide + H+ + Iminoaspartate  (cytosol)
   Genes: 1005436.3.3098.peg

13. NAD Kinase (NADK), EC 2.7.1.23
   ATP + NAD+ → ADP + H+ + NADP+  (cytosol)
   Genes: BC69_RS16135

14. NAD kinase (dTTP) (NADK2), EC 2.7.1.23
   dTTP + NAD+ → dTDP + H+ + NADP+  (cytosol)
   Genes: BC69_RS16135

15. NADP phosphatase (NADPPPS), EC 3.1.3.-, 3.1.3.1, 3.1.3.2
   H2O + NADP+ → NAD+ + phosphate  (cytosol)
   Genes: WP_001302045.1

16. nicotinamide-nucleotide adenylyltransferase (NMNAT), EC 2.7.7.1, 2.7.7.18
   ATP + H+ + NMN → NAD+ + Diphosphate  (cytosol)
   Genes: BC69_RS25640 or BC69_RS03770

17. NMN phosphatase (NMNPH), EC 3.1.3.2
   ADP + H+ + NMN → ATP + N-Ribosylnicotinamide  (cytosol)
   Genes: BC69_RS25640 or BC69_RS00565

18. Purine-Nucleoside Phosphorylase (PNP), EC 2.4.2.-, 2.4.2.1
   phosphate + N-Ribosylnicotinamide ⇌ H+ + Nicotinamide + alpha-D-Ribose 1-phosphate  (cytosol)
   Genes: BC69_RS25610 or WP_000224877.1

19. nicotinamidase (NNAM), EC 3.5.1.19
   H2O + Nicotinamide → Nicotinate + Ammonium  (cytosol)
   Genes: BC69_RS10875

20. NAD(P) transhydrogenase (B-specific) (THD1), EC 1.6.1.1
   NAD+ + NADPH ⇌ NADH + NADP+  (cytosol)
   Genes: (BC69_RS23440 or WP_001120810.1) or BC69_RS09990 or (WP_000014036.1 or BC69_RS09985)

Genes: BC69_RS15940, WP_001094279.1, 1005436.3.3098.peg, BC69_RS16135, WP_001302045.1, 1005436.3.2079.peg, WP_000970087.1, BC69_RS05435, WP_001301736.1, BC69_RS25640, BC69_RS03770, BC69_RS00565, BC69_RS10875, 1005436.3.745_4.peg, WP_001193830.1, BC69_RS12240, 1005436.3.186.peg, BC69_RS25610, WP_000224877.1, BC69_RS03050, 1005436.3.849.peg, BC69_RS23440, WP_001120810.1, BC69_RS09990, WP_000014036.1, BC69_RS09985